Phenylalanine metabolism in Gardnerella vaginalis
Subsystem of 2702.157 (emmamglass/ProbioticsAndWomensHealth), a genome-scale metabolic model of Gardnerella vaginalis. It holds 11 reactions and 11 genes.
The model file names no subsystems; reactions are grouped by the subsystem or pathway that their identifiers have in BiGG, VMH, KEGG or MetaCyc, so a group may be only a fragment of its pathway.
Gene identifiers with a prefix, such as tee:Tel_09965, appear to be sequence matches in KEGG and can belong to other species.

1. Phenylpyruvate keto-enol-isomerase, EC 5.3.2.1
   Phenylpyruvate ⇌ enol-Phenylpyruvate  (cytosol)
   Genes: tee:Tel_09965

2. Phenylalanine Transaminase, EC 2.6.1.1, 2.6.1.5, 2.6.1.57
   L-Glutamate + Phenylpyruvate ⇌ 2-Oxoglutarate + L-Phenylalanine  (cytosol)
   Genes: gva:HMPREF0424_1220 or gva:HMPREF0424_0235

3. L-Phenylalanine:oxygen 2-oxidoreductase (decarboxylating), EC 1.11.1.21, 1.11.1.7, 1.13.12.9
   O2 + L-Phenylalanine → 2-Phenylacetamide + H2O + CO2  (cytosol)

4. 2-phenylacetamide amidohydrolase, EC 3.5.1.4
   2-Phenylacetamide + H2O + H+ ⇌ NH3 + PACT  (cytosol)
   Genes: vei:Veis_0353 or lagg:B0E33_10030

5. Phenylacetate-Coa Ligase, EC 6.2.1.30
   PACT + ATP + CoA → Phenylacetyl-CoA + PPi + AMP + 2 H+  (cytosol)
   Genes: dba:Dbac_1405 or dalk:DSCA_28400 or dwd:DSCW_47150 or dov:DSCO28_35770

6. Phenylalanine Ammonia-Lyase, EC 4.3.1.24, 4.3.1.25, 4.3.1.5
   L-Phenylalanine → (E)-Cinnamate + NH3  (cytosol)

7. R01426
   NADH + Acetate + 2 H+ + Benzoate ⇌ 2 H2O + NAD + (E)-Cinnamate  (cytosol)

8. N-Benzoylglycine amidohydrolase, EC 3.5.1.32
   Hippurate + H2O ⇌ Glycine + Benzoate  (cytosol)
   Genes: bstg:WT74_21855

9. Acetaldehyde Dehydrogenase (Acetylating), EC 1.2.1.10
   Acetaldehyde + NAD + CoA ⇌ NADH + Acetyl-CoA + H+  (cytosol)
   Genes: gva:HMPREF0424_0254

10. Succinyl-CoA:acetyl-CoA C-acyltransferase, EC 2.3.1.-, 2.3.1.16, 2.3.1.174
   Acetyl-CoA + Succinyl-CoA ⇌ 3-Oxoadipyl-CoA + CoA  (cytosol)

11. (S)-3-hydroxyacyl-CoA:NAD+ oxidoreductase, EC 1.1.1.157, 1.1.1.35
   (3S)-3-Hydroxyadipyl-CoA + NAD ⇌ NADH + H+ + 3-Oxoadipyl-CoA  (cytosol)

Genes: tee:Tel_09965, dba:Dbac_1405, dalk:DSCA_28400, dwd:DSCW_47150, dov:DSCO28_35770, vei:Veis_0353, lagg:B0E33_10030, gva:HMPREF0424_1220, gva:HMPREF0424_0235, bstg:WT74_21855, gva:HMPREF0424_0254